AGORA2 Escherichia coli KTE63: Methionine and cysteine metabolism
Organism: Escherichia coli KTE63
30 reactions and 44 genes.

1. homoserine O-succinyltransferase, EC 2.3.1.46
   L-homoserine + Succinyl-CoA → Coenzyme A + O-Succinyl-L-homoserine  (cytosol)
   Genes: 1182670.3.163.peg
   MetaNetX MNXR3051

2. O-succinylhomoserine lyase reversible, EC 4.2.99.9
   L-cysteine + O-Succinyl-L-homoserine ⇌ L-cystathionine + proton + Succinate  (cytosol)
   Genes: WP_000197205.1 or A1SY_RS22660
   MetaNetX MNXR15065

3. cystathionine b-lyase, EC 4.4.1.8
   L-cystathionine + Water → L-homocysteine + Ammonium + Pyruvate  (cytosol)
   Genes: 1182670.3.3983_18.peg
   MetaNetX MNXR93712

4. Adenosylhomocysteinase, EC 3.3.1.1
   S-Adenosyl-L-homocysteine + Water ⇌ Adenosine + L-homocysteine  (cytosol)
   Genes: WP_001007140.1 or WP_000891621.1 or A1SY_RS00190
   MetaNetX MNXR578

5. Cystathionine Beta-Synthase, EC 4.2.1.22
   L-homocysteine + L-serine → L-cystathionine + Water  (cytosol)
   Genes: 1182670.3.3308_5.peg or 1182670.3.3314_5.peg
   Rhea 10115; KEGG R01290; MetaNetX MNXR97019

6. Methionine Synthase, EC 2.1.1.13
   5-Methyltetrahydrofolate + L-homocysteine → proton + L-methionine + 5,6,7,8-Tetrahydrofolate  (cytosol)
   Genes: 1182670.3.168.peg
   Rhea 11175; KEGG R00946; MetaNetX MNXR101481

7. Methionine Adenosyltransferase, EC 2.5.1.6
   ATP + Water + L-methionine → S-Adenosyl-L-methionine + hydrogenphosphate + Diphosphate  (cytosol)
   Genes: A1SY_RS05235 or A1SY_RS26610
   Rhea 21083; KEGG R00177; MetaNetX MNXR101407

8. Methyltransferase, EC 2.1.1.-
   5 Methyltetrahydropteroyltri L glutamate + S-Adenosyl-L-homocysteine + proton ⇌ S-Adenosyl-L-methionine + Tetrahydropteroyltri L glutamate  (cytosol)
   Genes: WP_000153937.1 or A1SY_RS00255
   MetaNetX MNXR29256

9. S-adenosyl-L-methionine:(S)-coclaurine-N-methyltransferase
   S-Adenosyl-L-methionine + (S)-Coclaurine ⇌ S-Adenosyl-L-homocysteine + proton + (S)-N-Methylcoclaurine  (cytosol)
   Genes: WP_001286540.1 or A1SY_RS12130

10. S-adenosylhomocysteine nucleosidase reversible, EC 3.2.2.9
   S-Adenosyl-L-homocysteine + Water ⇌ Adenine + S-Ribosyl-L-homocysteine  (cytosol)
   Genes: A1SY_RS18960 and A1SY_RS18960
   MetaNetX MNXR579

11. S-ribosylhomocysteine cleavage enzyme, EC 4.4.1.21
   S-Ribosyl-L-homocysteine → 4,5-dihydroxy-2,3-pentanedione + L-homocysteine  (cytosol)
   Genes: WP_001130208.1 or A1SY_RS06515
   MetaNetX MNXR4623

12. 5 methyltetrahydropteroyltriglutamate homocysteine S methyltransferase, EC 2.1.1.14
   5 Methyltetrahydropteroyltri L glutamate + L-homocysteine → L-methionine + Tetrahydropteroyltri L glutamate  (cytosol)
   Genes: 1182670.3.4854_18.peg
   MetaNetX MNXR7613

13. methionine g lyase, EC 4.4.1.11
   Water + L-methionine → 2-Oxobutanoate + Methanethiol + Ammonium  (cytosol)
   Genes: A1SY_RS10350
   MetaNetX MNXR83302

14. O-succinylhomoserine lyase (elimination), reversible, EC 4.2.99.9
   Water + O-Succinyl-L-homoserine ⇌ 2-Oxobutanoate + proton + Ammonium + Succinate  (cytosol)
   Genes: WP_000197205.1 or A1SY_RS22660
   MetaNetX MNXR84197

15. L-methionine methanethiol-lyase
   L-methionine ⇌ 2-Aminobut-2-enoate + Methanethiol  (cytosol)
   Genes: A1SY_RS10350

16. L-methionine-S-oxide reductase, reversible, EC 1.8.4.13, 1.8.4.14
   L-Methionine Sulfoxide + Reduced thioredoxin ⇌ Water + L-methionine + Oxidized thioredoxin  (cytosol)
   Genes: A1SY_RS20800
   MetaNetX MNXR83306

17. cysteine synthase (Thiosulfate), EC 2.5.1.47
   O-Acetyl-L-serine + Reduced thioredoxin + thiosulfate(2-) ⇌ Acetate + L-cysteine + proton + Sulfite + Oxidized thioredoxin  (cytosol)
   Genes: A1SY_RS07565
   MetaNetX MNXR82091

18. Cysteine Desulfhydrase, EC 4.4.1.1
   L-cysteine + Water → Hydrogen sulfide + Ammonium + Pyruvate  (cytosol)
   Genes: WP_001314161.1 or A1SY_RS04430
   MetaNetX MNXR82085

19. cysteine synthase, EC 2.5.1.47
   O-Acetyl-L-serine + Hydrogen sulfide → Acetate + L-cysteine + proton  (cytosol)
   Genes: 1182670.3.3308_5.peg or 1182670.3.3314_5.peg
   MetaNetX MNXR30965

20. Cysteine Transaminase, EC 2.6.1.1, 2.6.1.3
   2-Oxoglutarate + L-cysteine ⇌ L-glutamate + 3-mercaptopyruvate  (cytosol)
   Genes: WP_000612049.1
   KEGG R00896; MetaNetX MNXR96990

21. 2-keto-4-methylthiobutyrate transamination, EC 2.6.1.5, 2.6.1.57
   2-keto-4-methylthiobutyrate + L-glutamate → 2-Oxoglutarate + L-methionine  (cytosol)
   Genes: A1SY_RS16890
   KEGG R07396; MetaNetX MNXR95923

22. 3-Mercaptopyruvate:Cyanide Sulfurtransferase, EC 2.8.1.2
   3-mercaptopyruvate + Sulfite → Pyruvate + thiosulfate(2-)  (cytosol)
   Genes: A1SY_RS16130 or WP_000951218.1
   Rhea 21743; KEGG R03105

23. 3-sulfolactate bisulfite-lyase
   3-Sulfolactate ⇌ proton + Pyruvate + Sulfite  (cytosol)
   Genes: WP_001237802.1 or A1SY_RS11630

24. 3-Mercaptolactate:NAD+ Oxidoreductase, EC 1.1.1.27
   3-Mercaptolactate + Nicotinamide adenine dinucleotide ⇌ proton + 3-mercaptopyruvate + Nicotinamide adenine dinucleotide - reduced  (cytosol)
   Genes: A1SY_RS01435
   MetaNetX MNXR69411

25. 3-Mercaptopyruvate Sulfurtransferase, EC 2.8.1.2
   hydrogen cyanide + 3-mercaptopyruvate → proton + Pyruvate + thiocyanate  (cytosol)
   Genes: A1SY_RS16130 or WP_000951218.1
   KEGG R03106; MetaNetX MNXR101422

26. O-Acetyl-L-homoserine succinate-lyase (adding cysteine), EC 2.5.1.48
   O-Acetyl-L-homoserine + L-cysteine → Acetate + L-cystathionine + proton  (cytosol)
   Genes: 1182670.3.89.peg
   MetaNetX MNXR79604

27. S-adenosyl-L-methionine:S-adenosyl-L-methionine 3-amino-3-carboxypropyltransferase
   3 S-Adenosyl-L-methionine ⇌ 3 5-Methylthioadenosine + 4 proton + Nicotianamine  (cytosol)
   Genes: A1SY_RS07565

28. RE3009C
   Phosphoadenosine phosphosulfate + Reduced thioredoxin → 2 proton + adenosine 3,5-bismonophosphate(4-) + Sulfite + Oxidized thioredoxin  (cytosol)
   Genes: (unknown gene and A1SY_RS06165) or (WP_000213028.1 or WP_000534660.1 or WP_000526507.1)
   MetaNetX MNXR83571

29. Serine acetyltransferase (EC 2.3.1.30)
   Acetyl-CoA + L-serine → O-Acetyl-L-serine + Coenzyme A  (cytosol)
   Genes: 1182670.3.1119_4.peg or 1182670.3.4616_1.peg
   MetaNetX MNXR4808

30. L-Serine Ammonia-Lyase Ec:4.3.1.17
   L-serine → Ammonium + Pyruvate  (cytosol)
   Genes: WP_000624295.1 or WP_000622140.1 or ((A1SY_RS10855 or A1SY_RS05990 or A1SY_RS03855) and (A1SY_RS10855 or A1SY_RS03855 or A1SY_RS05990))
   MetaNetX MNXR84190

Genes: WP_000153937.1, A1SY_RS00255, WP_001007140.1, WP_000891621.1, A1SY_RS00190, A1SY_RS18960, WP_001286540.1, A1SY_RS12130, A1SY_RS07565, WP_001314161.1, A1SY_RS04430, 1182670.3.3308_5.peg, 1182670.3.3314_5.peg, WP_000612049.1, 1182670.3.3983_18.peg, A1SY_RS16130, WP_000951218.1, 1182670.3.163.peg, A1SY_RS01435, A1SY_RS05235, A1SY_RS26610, 1182670.3.89.peg, A1SY_RS10350, 1182670.3.168.peg, A1SY_RS20800, 1182670.3.4854_18.peg, A1SY_RS06165, WP_000213028.1, WP_000534660.1, WP_000526507.1, WP_001130208.1, A1SY_RS06515, 1182670.3.1119_4.peg, 1182670.3.4616_1.peg, WP_000197205.1, A1SY_RS22660, WP_001237802.1, A1SY_RS11630, A1SY_RS16890, WP_000624295.1, WP_000622140.1, A1SY_RS10855, A1SY_RS05990, A1SY_RS03855